Amino Sugar and Nucleotide Sugar Metabolism I (SMP0448237)

Organism: Bartonella quintana str. Toulouse
Category: Metabolite Pathway / Metabolic
Propagated by homology from SMP0000905

Summary:
The synthesis of amino sugars and nucleotide sugars starts with the phosphorylation of N-Acetylmuramic acid (MurNac) through its transport from the periplasmic space to the cytoplasm. Once in the cytoplasm, MurNac and water undergo a reversible reaction through a N-acetylmuramic acid 6-phosphate etherase, producing a D-lactic acid and N-Acetyl-D-Glucosamine 6-phosphate. This latter compound can also be introduced into the cytoplasm through a phosphorylating PTS permase in the inner membrane that allows for the transport of N-Acetyl-D-glucosamine from the periplasmic space. N-Acetyl-D-Glucosamine 6-phosphate can also be obtained from chitin dependent reactions. Chitin is hydrated through a bifunctional chitinase to produce chitobiose. This in turn gets hydrated by a beta-hexosaminidase to produce N-acetyl-D-glucosamine. The latter undergoes an atp dependent phosphorylation leading to the production of N-Acetyl-D-Glucosamine 6-phosphate. N-Acetyl-D-Glucosamine 6-phosphate is then be deacetylated in order to produce Glucosamine 6-phosphate through a N-acetylglucosamine-6-phosphate deacetylase. This compound can either be isomerized or deaminated into Beta-D-fructofuranose 6-phosphate through a glucosamine-fructose-6-phosphate aminotransferase and a glucosamine-6-phosphate deaminase respectively. Glucosamine 6-phosphate undergoes a reversible reaction to glucosamine 1 phosphate through a phosphoglucosamine mutase. This compound is then acetylated through a bifunctional protein glmU to produce a N-Acetyl glucosamine 1-phosphate. N-Acetyl glucosamine 1-phosphate enters the nucleotide sugar synthesis by reacting with UTP and hydrogen ion through a bifunctional protein glmU releasing pyrophosphate and a Uridine diphosphate-N-acetylglucosamine.This compound can either be isomerized into a UDP-N-acetyl-D-mannosamine or undergo a reaction with phosphoenolpyruvic acid through UDP-N-acetylglucosamine 1-carboxyvinyltransferase releasing a phosphate and a UDP-N-Acetyl-alpha-D-glucosamine-enolpyruvate. UDP-N-acetyl-D-mannosamine undergoes a NAD dependent dehydrogenation through a UDP-N-acetyl-D-mannosamine dehydrogenase, releasing NADH, a hydrogen ion and a UDP-N-Acetyl-alpha-D-mannosaminuronate, This compound is then used in the production of enterobacterial common antigens. UDP-N-Acetyl-alpha-D-glucosamine-enolpyruvate is reduced through a NADPH dependent UDP-N-acetylenolpyruvoylglucosamine reductase, releasing a NADP and a UDP-N-acetyl-alpha-D-muramate. The latter is also involved in the D-glutamine and D-glutamate metabolism.